Biosynthesis of cofactors - Paraburkholderia sp. 22B1P (part 2 of 2)
KEGG pathway pazz01240
Organism: Paraburkholderia sp. 22B1P (Prokaryotes > Bacteria > Betaproteobacteria > Paraburkholderia)
Projected from a reference pathway through KEGG orthologs, so not all of it need apply to this organism.
Only part of this genome's gene assignments is listed here.

Cobalamin biosynthesis, aerobic, uroporphyrinogen III => precorrin 2 => cobyrinate a,c-diamide (module M00925, partly present)
Step 3: Precorrin 3A => Precorrin 3B. Precorrin 3A + Oxygen + NADH + H+ <=> Precorrin 3B + NAD+ + H2O (R05217, EC 1.14.13.83). Catalysed by precorrin-3B synthase: cobG (PBP221_43950).
Step 4: Precorrin 3B => Precorrin 4. S-Adenosyl-L-methionine + Precorrin 3B <=> S-Adenosyl-L-homocysteine + Precorrin 4 (R05180, EC 2.1.1.131). Catalysed by cobalt-precorrin 5A hydrolase / cobalt-factor III methyltransferase / precorrin-3B C17-methyltransferase: cobJ.
Step 5: Precorrin 4 => Precorrin 5. S-Adenosyl-L-methionine + Precorrin 4 <=> S-Adenosyl-L-homocysteine + Precorrin 5 (R05181, EC 2.1.1.133). Catalysed by precorrin-4/cobalt-precorrin-4 C11-methyltransferase: cobM.
Step 6: Precorrin 5 => Precorrin 6X. Reaction R05219.
Step 7: Precorrin 6X => Precorrin 6Y. Precorrin 6Y + NADP+ <=> Precorrin 6X + NADPH + H+ (R05150, EC 1.3.1.54). Catalysed by precorrin-6A/cobalt-precorrin-6A reductase: PBP221_43980.
Step 8: Precorrin 6Y => Precorrin 8X. 2 S-Adenosyl-L-methionine + Precorrin 6Y <=> 2 S-Adenosyl-L-homocysteine + Precorrin 8X + CO2 (R05149, EC 2.1.1.132). Catalysed by precorrin-6B C5,15-methyltransferase / cobalt-precorrin-6B C5,C15-methyltransferase: cbiE.
Step 9: Precorrin 8X <=> Hydrogenobyrinate (R05177, EC 5.4.99.61). Catalysed by precorrin-8X/cobalt-precorrin-8 methylmutase: PBP221_43940.
Step 10: Hydrogenobyrinate => Hydrogenobyrinate a,c diamide. Hydrogenobyrinate + 2 L-Glutamine + 2 ATP + 2 H2O <=> Hydrogenobyrinate a,c diamide + 2 Orthophosphate + 2 L-Glutamate + 2 ADP (R05224, EC 6.3.5.9). Catalysed by cobyrinic acid a,c-diamide synthase: PBP221_43800.
Step 11: Hydrogenobyrinate a,c diamide => Cob(II)yrinate a,c diamide. Hydrogenobyrinate a,c diamide + Cobalt ion + ATP + H2O <=> Cob(II)yrinate a,c diamide + Orthophosphate + ADP + H+ (R05227, EC 6.6.1.2). Catalysed by cobaltochelatase CobN: cobN (PBP221_43860).

Pimeloyl-ACP biosynthesis, BioC-BioH pathway, malonyl-ACP => pimeloyl-ACP (module M00572, partly present)
Step 1: Malonyl-[acyl-carrier protein] => Malonyl-[acp] methyl ester. S-Adenosyl-L-methionine + Malonyl-[acyl-carrier protein] <=> S-Adenosyl-L-homocysteine + Malonyl-[acp] methyl ester (R09543, EC 2.1.1.197). Catalysed by malonyl-CoA O-methyltransferase: PBP221_02870.
Step 2: Malonyl-[acp] methyl ester => 3-Ketoglutaryl-[acp] methyl ester. Malonyl-[acp] methyl ester + Malonyl-[acyl-carrier protein] <=> 3-Ketoglutaryl-[acp] methyl ester + CO2 + Acyl-carrier protein (R10115, EC 2.3.1.179, 2.3.1.41). Catalysed by 3-oxoacyl-[acyl-carrier-protein] synthase I: PBP221_07550, PBP221_07590; 3-oxoacyl-[acyl-carrier-protein] synthase II: PBP221_07580, fabF (PBP221_08980).
Step 3: 3-Ketoglutaryl-[acp] methyl ester => 3-Hydroxyglutaryl-[acp] methyl ester. 3-Ketoglutaryl-[acp] methyl ester + NADPH + H+ <=> 3-Hydroxyglutaryl-[acp] methyl ester + NADP+ (R10116, EC 1.1.1.100). Catalysed by 3-oxoacyl-[acyl-carrier protein] reductase: PBP221_03560, PBP221_05730, PBP221_07570, fabG (PBP221_08960), PBP221_15200, PBP221_19680, PBP221_22840, PBP221_23910, PBP221_46320, PBP221_48460, PBP221_57850, PBP221_59020, PBP221_64140, PBP221_64930, PBP221_69040, fabG (PBP221_78600), PBP221_79000, PBP221_82890, PBP221_86110.
Step 4: 3-Hydroxyglutaryl-[acp] methyl ester => Enoylglutaryl-[acp] methyl ester. 3-Hydroxyglutaryl-[acp] methyl ester <=> Enoylglutaryl-[acp] methyl ester + H2O (R10117, EC 4.2.1.59). Catalysed by 3-hydroxyacyl-[acyl-carrier-protein] dehydratase: fabZ (PBP221_12780).
Step 5: Enoylglutaryl-[acp] methyl ester => Glutaryl-[acp] methyl ester. Enoylglutaryl-[acp] methyl ester + NADPH + H+ <=> Glutaryl-[acp] methyl ester + NADP+ (R10118, EC 1.3.1.10). Catalysed by enoyl-[acyl-carrier protein] reductase I: fabI (PBP221_12200), fabI (PBP221_38840).
Step 6: Glutaryl-[acp] methyl ester => 3-Ketopimeloyl-[acp] methyl ester. Glutaryl-[acp] methyl ester + Malonyl-[acyl-carrier protein] <=> 3-Ketopimeloyl-[acp] methyl ester + CO2 + Acyl-carrier protein (R10119, EC 2.3.1.179, 2.3.1.41). Catalysed by 3-oxoacyl-[acyl-carrier-protein] synthase I: PBP221_07550, PBP221_07590; 3-oxoacyl-[acyl-carrier-protein] synthase II: PBP221_07580, fabF.
Step 7: 3-Ketopimeloyl-[acp] methyl ester => 3-Hydroxypimeloyl-[acp] methyl ester. 3-Ketopimeloyl-[acp] methyl ester + NADPH + H+ <=> 3-Hydroxypimeloyl-[acp] methyl ester + NADP+ (R10120, EC 1.1.1.100). Catalysed by 3-oxoacyl-[acyl-carrier protein] reductase: PBP221_03560, PBP221_05730, PBP221_07570, fabG, PBP221_15200, PBP221_19680, PBP221_22840, PBP221_23910, PBP221_46320, PBP221_48460, PBP221_57850, PBP221_59020, PBP221_64140, PBP221_64930, PBP221_69040, PBP221_79000, PBP221_82890, PBP221_86110.
Step 8: 3-Hydroxypimeloyl-[acp] methyl ester => Enoylpimeloyl-[acp] methyl ester. 3-Hydroxypimeloyl-[acp] methyl ester <=> Enoylpimeloyl-[acp] methyl ester + H2O (R10121, EC 4.2.1.59). Catalysed by 3-hydroxyacyl-[acyl-carrier-protein] dehydratase: fabZ.
Step 9: Enoylpimeloyl-[acp] methyl ester => Pimeloyl-[acyl-carrier protein] methyl ester. Enoylpimeloyl-[acp] methyl ester + NADPH + H+ <=> Pimeloyl-[acyl-carrier protein] methyl ester + NADP+ (R10122, EC 1.3.1.10). Catalysed by enoyl-[acyl-carrier protein] reductase I: fabI.
Step 10: Pimeloyl-[acyl-carrier protein] methyl ester => Pimeloyl-[acyl-carrier protein]. Reaction R09725.

Riboflavin biosynthesis, plants and bacteria, GTP => riboflavin/FMN/FAD (module M00125, partly present)
Step 1: GTP => 2,5-Diamino-6-(5-phospho-D-ribosylamino)pyrimidin-4(3H)-one. GTP + 4 H2O <=> Formate + 2,5-Diamino-6-(5-phospho-D-ribosylamino)pyrimidin-4(3H)-one + 2 Orthophosphate (R00425, EC 3.5.4.25). Catalysed by GTP cyclohydrolase II: ribA (PBP221_43730); 3,4-dihydroxy 2-butanone 4-phosphate synthase / GTP cyclohydrolase II: ribBA (PBP221_06710).
Step 2: 2,5-Diamino-6-(5-phospho-D-ribosylamino)pyrimidin-4(3H)-one => 5-Amino-6-(5'-phosphoribosylamino)uracil. 2,5-Diamino-6-(5-phospho-D-ribosylamino)pyrimidin-4(3H)-one + H2O <=> 5-Amino-6-(5'-phosphoribosylamino)uracil + Ammonia (R03459, EC 3.5.4.26). Catalysed by diaminohydroxyphosphoribosylaminopyrimidine deaminase / 5-amino-6-(5-phosphoribosylamino)uracil reductase: ribD (PBP221_06730).
Step 3: 5-Amino-6-(5'-phosphoribosylamino)uracil => 5-Amino-6-(5'-phospho-D-ribitylamino)uracil. 5-Amino-6-(5'-phospho-D-ribitylamino)uracil + NADP+ <=> 5-Amino-6-(5'-phosphoribosylamino)uracil + NADPH + H+ (R03458, EC 1.1.1.193). Catalysed by diaminohydroxyphosphoribosylaminopyrimidine deaminase / 5-amino-6-(5-phosphoribosylamino)uracil reductase: ribD.
Step 4: 5-Amino-6-(5'-phospho-D-ribitylamino)uracil => 5-Amino-6-(1-D-ribitylamino)uracil. Reaction R07280.
Step 5: New starting compound: D-Ribulose 5-phosphate => L-3,4-Dihydroxybutan-2-one 4-phosphate. D-Ribulose 5-phosphate <=> L-3,4-Dihydroxybutan-2-one 4-phosphate + Formate (R07281, EC 4.1.99.12). Catalysed by 3,4-dihydroxy 2-butanone 4-phosphate synthase: ribB (PBP221_04350); 3,4-dihydroxy 2-butanone 4-phosphate synthase / GTP cyclohydrolase II: ribBA.
Step 6: 5-Amino-6-(1-D-ribitylamino)uracil + L-3,4-Dihydroxybutan-2-one 4-phosphate => 6,7-Dimethyl-8-(D-ribityl)lumazine. 5-Amino-6-(1-D-ribitylamino)uracil + L-3,4-Dihydroxybutan-2-one 4-phosphate <=> 6,7-Dimethyl-8-(D-ribityl)lumazine + 2 H2O + Orthophosphate (R04457, EC 2.5.1.78). Catalysed by 6,7-dimethyl-8-ribityllumazine synthase: ribH (PBP221_06700).
Step 7: 6,7-Dimethyl-8-(D-ribityl)lumazine => Riboflavin. 2 6,7-Dimethyl-8-(D-ribityl)lumazine <=> Riboflavin + 5-Amino-6-(1-D-ribitylamino)uracil (R00066, EC 2.5.1.9). Catalysed by riboflavin synthase: PBP221_06720.
Step 8: Riboflavin => FMN. ATP + Riboflavin <=> ADP + FMN (R00549, EC 2.7.1.26). Catalysed by riboflavin kinase / FMN adenylyltransferase: PBP221_06210.
Step 9: FMN => FAD. ATP + FMN <=> Diphosphate + FAD (R00161, EC 2.7.7.2). Catalysed by riboflavin kinase / FMN adenylyltransferase: PBP221_06210.

NAD biosynthesis, tryptophan => quinolinate => NAD (module M00912, partly present)
Step 1: L-Tryptophan => L-Formylkynurenine. L-Tryptophan + Oxygen <=> L-Formylkynurenine (R00678, EC 1.13.11.11). Catalysed by tryptophan 2,3-dioxygenase: kynA (PBP221_05290).
Step 2: L-Formylkynurenine => L-Kynurenine. L-Formylkynurenine + H2O <=> Formate + L-Kynurenine (R01959, EC 3.5.1.9). Catalysed by arylformamidase: kynB (PBP221_05310).
Step 3: L-Kynurenine => 3-Hydroxy-L-kynurenine. Reaction R01960.
Step 4: 3-Hydroxy-L-kynurenine => 3-Hydroxyanthranilate. 3-Hydroxy-L-kynurenine + H2O <=> 3-Hydroxyanthranilate + L-Alanine (R02668, EC 3.7.1.3). Catalysed by kynureninase: kynU (PBP221_05300).
Step 5: 3-Hydroxyanthranilate => 2-Amino-3-carboxymuconate semialdehyde. Reaction R02665.
Step 6: 2-Amino-3-carboxymuconate semialdehyde => Quinolinate. Quinolinate + H2O <=> 2-Amino-3-carboxymuconate semialdehyde (R04293). Non-enzymatic.
Step 7: Quinolinate => Nicotinate D-ribonucleotide. Reaction R03348 (nadC), as in step 3 of module M00115.
Step 8: Nicotinate D-ribonucleotide => Deamino-NAD+. Reaction R03005 (PBP221_22900), as in step 4 of module M00115.
Step 9: Deamino-NAD+ => NAD+. Reaction R00189 (nadE), as in step 5 of module M00115. Alternatively: Reaction R00257 (PBP221_23850), as in step 5 of module M00115.

De novo pyrimidine biosynthesis, glutamine (+ PRPP) => UMP (module M00051, partly present)
Step 1: L-Glutamine => Carbamoyl phosphate. 2 ATP + L-Glutamine + HCO3- + H2O <=> 2 ADP + Orthophosphate + L-Glutamate + Carbamoyl phosphate (R00575, EC 6.3.5.5). Catalysed by carbamoyl-phosphate synthase large subunit: carB (PBP221_09400); carbamoyl-phosphate synthase small subunit: carA (PBP221_09390).
Step 2: Carbamoyl phosphate => N-Carbamoyl-L-aspartate. Carbamoyl phosphate + L-Aspartate <=> Orthophosphate + N-Carbamoyl-L-aspartate (R01397, EC 2.1.3.2). Catalysed by aspartate carbamoyltransferase catalytic subunit: PBP221_25320, PBP221_40400.
Step 3: N-Carbamoyl-L-aspartate => (S)-Dihydroorotate. (S)-Dihydroorotate + H2O <=> N-Carbamoyl-L-aspartate (R01993, EC 3.5.2.3). Catalysed by dihydroorotase: PBP221_25310, pyrC (PBP221_27500), PBP221_59050, PBP221_70660.
Step 4: (S)-Dihydroorotate => Orotate. (S)-Dihydroorotate + Quinone <=> Orotate + Hydroquinone (R01868, EC 1.3.5.2). Catalysed by dihydroorotate dehydrogenase: PBP221_19260.
Step 5: Orotate + 5-Phospho-alpha-D-ribose 1-diphosphate => Orotidine 5'-phosphate. Orotidine 5'-phosphate + Diphosphate <=> Orotate + 5-Phospho-alpha-D-ribose 1-diphosphate (R01870, EC 2.4.2.10). Catalysed by orotate phosphoribosyltransferase: PBP221_30600.
Step 6: Orotidine 5'-phosphate => UMP. Orotidine 5'-phosphate <=> UMP + CO2 (R00965, EC 4.1.1.23). Catalysed by orotidine-5'-phosphate decarboxylase: pyrF (PBP221_27910).

Thiamine biosynthesis, prokaryotes, AIR (+ DXP/glycine) => TMP/TPP (module M00895, partly present)
Step 1: Sulfur-carrier protein => Adenylyl-[sulfur-carrier protein]. Reaction R07459.
Step 2: Adenylyl-[sulfur-carrier protein] => Thiocarboxy-[sulfur-carrier protein]. Reaction R07461.
Step 3: New starting compound: Glycine => Iminoglycine. Glycine + Oxygen <=> Iminoglycine + Hydrogen peroxide (R07463, EC 1.4.3.19). Catalysed by glycine oxidase: PBP221_29610.
Step 4: 1-Deoxy-D-xylulose 5-phosphate + Iminoglycine + Thiocarboxy-[sulfur-carrier protein] => 2-[(2R,5Z)-2-Carboxy-4-methylthiazol-5(2H)-ylidene]ethyl phosphate. 1-Deoxy-D-xylulose 5-phosphate + Iminoglycine + Thiocarboxy-[sulfur-carrier protein] <=> 2-[(2R,5Z)-2-Carboxy-4-methylthiazol-5(2H)-ylidene]ethyl phosphate + Sulfur-carrier protein + 2 H2O (R10247, EC 2.8.1.10). Catalysed by thiazole synthase: PBP221_29590.
Step 5: 2-[(2R,5Z)-2-Carboxy-4-methylthiazol-5(2H)-ylidene]ethyl phosphate => 2-(2-Carboxy-4-methylthiazol-5-yl)ethyl phosphate. Reaction R09977.
Step 6: New starting compound: Aminoimidazole ribotide => 4-Amino-2-methyl-5-(phosphooxymethyl)pyrimidine. Aminoimidazole ribotide + S-Adenosyl-L-methionine <=> 4-Amino-2-methyl-5-(phosphooxymethyl)pyrimidine + 5'-Deoxyadenosine + L-Methionine + Formate + CO (R03472, EC 4.1.99.17). Catalysed by phosphomethylpyrimidine synthase: thiC (PBP221_10820).
Step 7: 4-Amino-2-methyl-5-(phosphooxymethyl)pyrimidine => 4-Amino-5-hydroxymethyl-2-methylpyrimidine diphosphate. ATP + 4-Amino-2-methyl-5-(phosphooxymethyl)pyrimidine <=> ADP + 4-Amino-5-hydroxymethyl-2-methylpyrimidine diphosphate (R04509, EC 2.7.4.7). Catalysed by hydroxymethylpyrimidine/phosphomethylpyrimidine kinase: thiD (PBP221_12430), PBP221_25380.
Step 8: 4-Amino-5-hydroxymethyl-2-methylpyrimidine diphosphate + 2-(2-Carboxy-4-methylthiazol-5-yl)ethyl phosphate => Thiamin monophosphate. 4-Amino-5-hydroxymethyl-2-methylpyrimidine diphosphate + 2-(2-Carboxy-4-methylthiazol-5-yl)ethyl phosphate <=> Thiamin monophosphate + Diphosphate + CO2 (R10712, EC 2.5.1.3). Catalysed by thiamine-phosphate pyrophosphorylase: thiE (PBP221_29580).
Step 9: Thiamin monophosphate => Thiamin diphosphate. ATP + Thiamin monophosphate <=> ADP + Thiamin diphosphate (R00617, EC 2.7.4.16). Catalysed by thiamine-monophosphate kinase: thiL (PBP221_27870).

Pyridoxal phosphate biosynthesis, erythrose-4P => pyridoxal-P (module M00124, partly present)
Step 1: D-Erythrose 4-phosphate <=> 4-Phospho-D-erythronate. Reaction R01825.
Step 2: 4-Phospho-D-erythronate <=> 2-Oxo-3-hydroxy-4-phosphobutanoate. Reaction R04210.
Step 3: 2-Oxo-3-hydroxy-4-phosphobutanoate <=> O-Phospho-4-hydroxy-L-threonine. O-Phospho-4-hydroxy-L-threonine + 2-Oxoglutarate <=> 2-Oxo-3-hydroxy-4-phosphobutanoate + L-Glutamate (R05085, EC 2.6.1.52). Catalysed by phosphoserine aminotransferase: serC (PBP221_07990).
Step 4: O-Phospho-4-hydroxy-L-threonine => 2-Amino-3-oxo-4-phosphonooxybutyrate. O-Phospho-4-hydroxy-L-threonine + NAD+ <=> 2-Amino-3-oxo-4-phosphonooxybutyrate + NADH + H+ (R05681, EC 1.1.1.262). Catalysed by 4-hydroxythreonine-4-phosphate dehydrogenase: pdxA (PBP221_04140), PBP221_16010.
Step 5: 2-Amino-3-oxo-4-phosphonooxybutyrate => 3-Amino-2-oxopropyl phosphate. 2-Amino-3-oxo-4-phosphonooxybutyrate <=> 3-Amino-2-oxopropyl phosphate + CO2 (R07406, EC 1.1.1.262). Catalysed by 4-hydroxythreonine-4-phosphate dehydrogenase: pdxA, PBP221_16010.
Step 6: 3-Amino-2-oxopropyl phosphate => Pyridoxine phosphate. 3-Amino-2-oxopropyl phosphate + 1-Deoxy-D-xylulose 5-phosphate <=> Pyridoxine phosphate + Orthophosphate + 2 H2O (R05838, EC 2.6.99.2). Catalysed by pyridoxine 5-phosphate synthase: pdxJ (PBP221_09100).
Step 7: Pyridoxine phosphate => Pyridoxal phosphate. Pyridoxine phosphate + Oxygen <=> Hydrogen peroxide + Pyridoxal phosphate (R00278, EC 1.4.3.5). Catalysed by pyridoxamine 5'-phosphate oxidase: pdxH (PBP221_05370).

Ascorbate biosynthesis, animals, glucose-1P => ascorbate (module M00129, partly present)
Step 1: D-Glucose 1-phosphate => UDP-glucose. UTP + D-Glucose 1-phosphate <=> Diphosphate + UDP-glucose (R00289, EC 2.7.7.9). Catalysed by UTP--glucose-1-phosphate uridylyltransferase: galU (PBP221_10050), galU (PBP221_16210), galU (PBP221_26560), PBP221_84910.
Step 2: UDP-glucose => UDP-glucuronate. UDP-glucose + H2O + 2 NAD+ <=> UDP-glucuronate + 2 NADH + 2 H+ (R00286, EC 1.1.1.22). Catalysed by UDPglucose 6-dehydrogenase: PBP221_08100, PBP221_16400.
Step 3: UDP-glucuronate => beta-D-Glucuronoside. Reaction R01383.
Step 4: beta-D-Glucuronoside => D-Glucuronate. Reaction R01478.
Step 5: D-Glucuronate => L-Gulonate. L-Gulonate + NADP+ <=> D-Glucuronate + NADPH + H+ (R01481, EC 1.1.1.2). Catalysed by alcohol dehydrogenase (NADP+): PBP221_48800.
Step 6: L-Gulonate => L-Gulono-1,4-lactone. L-Gulono-1,4-lactone + H2O <=> L-Gulonate (R02933, EC 3.1.1.17). Catalysed by gluconolactonase: PBP221_54710, PBP221_66660.
Step 7: L-Gulono-1,4-lactone => Ascorbate. Reaction R03184 then R00647 or R10053.

C1-unit interconversion, prokaryotes (module M00140, partly present)
Step 1: Tetrahydrofolate => 5,10-Methylenetetrahydrofolate. 5,10-Methylenetetrahydrofolate + Glycine + H2O <=> Tetrahydrofolate + L-Serine (R00945, EC 2.1.2.1). Catalysed by glycine hydroxymethyltransferase: glyA (PBP221_26210), glyA (PBP221_41020), PBP221_43110, glyA (PBP221_64330).
Step 2: 5,10-Methylenetetrahydrofolate <=> 5,10-Methenyltetrahydrofolate. 5,10-Methylenetetrahydrofolate + NADP+ <=> 5,10-Methenyltetrahydrofolate + NADPH (R01220, EC 1.5.1.5). Catalysed by methylenetetrahydrofolate dehydrogenase (NADP+) / methenyltetrahydrofolate cyclohydrolase: folD (PBP221_11270).
Step 3: 5,10-Methenyltetrahydrofolate <=> 10-Formyltetrahydrofolate. 5,10-Methenyltetrahydrofolate + H2O <=> 10-Formyltetrahydrofolate + H+ (R01655, EC 3.5.4.9). Catalysed by methylenetetrahydrofolate dehydrogenase (NADP+) / methenyltetrahydrofolate cyclohydrolase: folD.
Step 4: 10-Formyltetrahydrofolate => Tetrahydrofolate. Reaction R00943.

Further reactions
- Demethylmenaquinol => Menaquinol. Demethylmenaquinol + S-Adenosyl-L-methionine <=> Menaquinol + S-Adenosyl-L-homocysteine (R09736, EC 2.1.1.163). Catalysed by demethylmenaquinone methyltransferase / 2-methoxy-6-polyprenyl-1,4-benzoquinol methylase: ubiE.
- Coproporphyrin III => Fe-coproporphyrin III. Fe-coproporphyrin III + 2 H+ <=> Coproporphyrin III + Fe2+ (R11329, EC 4.99.1.9). Catalysed by protoporphyrin/coproporphyrin ferrochelatase: hemH.
- 3-Aminopropanal => beta-Alanine. 3-Aminopropanal + NAD+ + H2O <=> beta-Alanine + NADH + H+ (R00904, EC 1.2.1.3). Catalysed by aldehyde dehydrogenase (NAD+): PBP221_05820, PBP221_14380, PBP221_21250, PBP221_23900, PBP221_38610, PBP221_39850, PBP221_40040, PBP221_41390, PBP221_51180, PBP221_62910, PBP221_68720, PBP221_74800, PBP221_75020.
- 8-Amino-7-(carboxyamino)nonanoate => Dethiobiotin. 8-Amino-7-(carboxyamino)nonanoate + ATP <=> Dethiobiotin + ADP + Orthophosphate (R12934, EC 6.3.3.3). Catalysed by dethiobiotin synthetase: bioD.
- Chorismate => 4-Amino-4-deoxychorismate. Chorismate + L-Glutamine <=> 4-Amino-4-deoxychorismate + L-Glutamate (R01716, EC 2.6.1.85). Catalysed by para-aminobenzoate synthetase / 4-amino-4-deoxychorismate lyase: pabB (PBP221_26730).
- 4-Amino-4-deoxychorismate => 4-Aminobenzoate. 4-Amino-4-deoxychorismate <=> 4-Aminobenzoate + Pyruvate (R05553, EC 4.1.3.38). Catalysed by para-aminobenzoate synthetase / 4-amino-4-deoxychorismate lyase: pabB.
- Phylloquinone => Phylloquinol. Phylloquinone + NADH + H+ <=> Phylloquinol + NAD+ (R03816, EC 1.6.5.2). Catalysed by NAD(P)H dehydrogenase (quinone): PBP221_71260, PBP221_74140, PBP221_86000; NAD(P)H dehydrogenase (quinone): wrbA (PBP221_10230), PBP221_30630, wrbA (PBP221_39040), PBP221_68550.
- Heme => Heme O. Heme + H2O + trans,trans-Farnesyl diphosphate <=> Heme O + Diphosphate (R07411, EC 2.5.1.141). Catalysed by heme o synthase: cyoE (PBP221_02990).
- Heme O => Heme A. Heme O + H2O + 2 Acceptor <=> Heme A + 2 Reduced acceptor (R07412, EC 1.17.99.9). Catalysed by heme a synthase: PBP221_02980.
- GTP => 7,8-Dihydroneopterin 3'-triphosphate. GTP + H2O <=> 7,8-Dihydroneopterin 3'-triphosphate + Formate (R00424, EC 3.5.4.16). Catalysed by GTP cyclohydrolase IA: folE; GTP cyclohydrolase IB: folE2.
- 7,8-Dihydroneopterin 3'-triphosphate => 6-Pyruvoyltetrahydropterin. 7,8-Dihydroneopterin 3'-triphosphate <=> 6-Pyruvoyltetrahydropterin + Triphosphate (R04286, EC 4.2.3.12). Catalysed by 6-pyruvoyltetrahydropterin/6-carboxytetrahydropterin synthase: queD (PBP221_00390).
- 4-Methyl-5-(2-phosphooxyethyl)thiazole + 4-Amino-5-hydroxymethyl-2-methylpyrimidine diphosphate => Thiamin monophosphate. 4-Amino-5-hydroxymethyl-2-methylpyrimidine diphosphate + 4-Methyl-5-(2-phosphooxyethyl)thiazole <=> Diphosphate + Thiamin monophosphate (R03223, EC 2.5.1.3). Catalysed by thiamine-phosphate pyrophosphorylase: thiE.
- Menaquinone => Menaquinol. Menaquinone + H+ + NADH <=> Menaquinol + NAD+ (R02964, EC 1.6.5.2). Catalysed by NAD(P)H dehydrogenase (quinone): PBP221_71260, PBP221_74140, PBP221_86000; NAD(P)H dehydrogenase (quinone): wrbA, PBP221_30630, PBP221_68550.
- NAD+ => NADP+. ATP + NAD+ <=> ADP + NADP+ (R00104, EC 2.7.1.23). Catalysed by NAD+ kinase: PBP221_26830.
- Dihydrofolate <=> Folate. Dihydrofolate + NAD+ <=> Folate + NADH + H+ (R02235, EC 1.5.1.3). Catalysed by dihydrofolate reductase: PBP221_08420.
- Folate => Tetrahydrofolate. Tetrahydrofolate + 2 NAD+ <=> Folate + 2 NADH + 2 H+ (R00937, EC 1.5.1.3). Catalysed by dihydrofolate reductase: PBP221_08420.
- Tetrahydrofolate <=> THF-L-glutamate. ATP + Tetrahydrofolate + L-Glutamate <=> ADP + Orthophosphate + THF-L-glutamate (R00942, EC 6.3.2.17). Catalysed by dihydrofolate synthase / folylpolyglutamate synthase: folC.
- Folate => Tetrahydrofolate. Tetrahydrofolate + 2 NADP+ <=> Folate + 2 NADPH + 2 H+ (R00940, EC 1.5.1.3). Catalysed by dihydrofolate reductase: PBP221_08420.
- Dihydrofolate <=> Folate. Dihydrofolate + NADP+ <=> Folate + NADPH + H+ (R02236, EC 1.5.1.3). Catalysed by dihydrofolate reductase: PBP221_08420.
- 4-Amino-5-hydroxymethyl-2-methylpyrimidine => 4-Amino-2-methyl-5-(phosphooxymethyl)pyrimidine. ATP + 4-Amino-5-hydroxymethyl-2-methylpyrimidine <=> ADP + 4-Amino-2-methyl-5-(phosphooxymethyl)pyrimidine (R03471, EC 2.7.1.49). Catalysed by hydroxymethylpyrimidine/phosphomethylpyrimidine kinase: thiD, PBP221_25380.
- Enzyme N6-(dihydrolipoyl)lysine <=> Enzyme N6-(lipoyl)lysine. Enzyme N6-(dihydrolipoyl)lysine + NAD+ <=> Enzyme N6-(lipoyl)lysine + NADH + H+ (R07618, EC 1.8.1.4). Catalysed by dihydrolipoyl dehydrogenase: lpdA (PBP221_11340), lpdA (PBP221_20020), PBP221_46650.
- Pyridoxal <=> Pyridoxal phosphate. ATP + Pyridoxal <=> ADP + Pyridoxal phosphate (R00174, EC 2.7.1.35). Catalysed by pyridoxine kinase: pdxY (PBP221_20890).
- L-Methionine => S-Adenosyl-L-methionine. Orthophosphate + Diphosphate + S-Adenosyl-L-methionine <=> ATP + L-Methionine + H2O (R00177, EC 2.5.1.6). Catalysed by S-adenosylmethionine synthetase: metK (PBP221_00720).
- Nicotinamide => Nicotinate. Nicotinamide + H2O <=> Nicotinate + Ammonia (R01268, EC 3.5.1.19). Catalysed by nicotinamidase/pyrazinamidase: pncA (PBP221_16710).
- Nicotinate => Nicotinate D-ribonucleotide. Nicotinate D-ribonucleotide + Diphosphate + ADP + Orthophosphate <=> Nicotinate + 5-Phospho-alpha-D-ribose 1-diphosphate + ATP + H2O + H+ (R01724, EC 6.3.4.21). Catalysed by nicotinate phosphoribosyltransferase: pncB (PBP221_08740).
- Cob(I)alamin => Cobamide coenzyme. ATP + Cob(I)alamin <=> Triphosphate + Cobamide coenzyme (R01492, EC 2.5.1.17). Catalysed by cob(I)alamin adenosyltransferase: PBP221_26920; cob(I)alamin adenosyltransferase: cobO.
- Pyridoxine <=> Pyridoxine phosphate. ATP + Pyridoxine <=> ADP + Pyridoxine phosphate (R01909, EC 2.7.1.35). Catalysed by pyridoxine kinase: pdxY.
- 3-(4-Hydroxyphenyl)pyruvate => Homogentisate. 3-(4-Hydroxyphenyl)pyruvate + Oxygen <=> Homogentisate + CO2 (R02521, EC 1.13.11.27). Catalysed by 4-hydroxyphenylpyruvate dioxygenase: hppD (PBP221_30550), PBP221_53470.
- L-Cysteine => [Enzyme]-S-sulfanylcysteine. [Enzyme]-cysteine + L-Cysteine <=> [Enzyme]-S-sulfanylcysteine + L-Alanine (R07460, EC 2.8.1.7). Catalysed by cysteine desulfurase: PBP221_11440.
- Reduced FMN => Dimethylbenzimidazole. Reduced FMN + Oxygen <=> Dimethylbenzimidazole + D-Erythrose 4-phosphate + H2O (R09083, EC 1.13.11.79). Catalysed by 5,6-dimethylbenzimidazole synthase: bluB (PBP221_43790).
- 7,8-Dihydrobiopterin => Tetrahydrobiopterin. Tetrahydrobiopterin + NADP+ <=> 7,8-Dihydrobiopterin + NADPH + H+ (R11765, EC 1.5.1.3). Catalysed by dihydrofolate reductase: PBP221_08420.
- THF-polyglutamate <=> THF-polyglutamate. ATP + THF-polyglutamate(n) + L-Glutamate <=> ADP + Orthophosphate + THF-polyglutamate(n+1) (R04241, EC 6.3.2.17). Catalysed by dihydrofolate synthase / folylpolyglutamate synthase: folC.

Modules complete in this genome
- Tetrahydrofolate biosynthesis, GTP => THF (M00126)
- Adenine ribonucleotide biosynthesis, IMP => ADP,ATP (M00049)
- Pyrimidine ribonucleotide biosynthesis, UMP => UDP/UTP,CDP/CTP (M00052)
- NAD biosynthesis, aspartate => quinolinate => NAD (M00115)
- Ubiquinone biosynthesis, prokaryotes, chorismate (+ polyprenyl-PP) => ubiquinol (M00117)
- Glutathione biosynthesis, glutamate => glutathione (M00118)
- Pantothenate biosynthesis, valine/L-aspartate => pantothenate (M00119)
- Coenzyme A biosynthesis, pantothenate => CoA (M00120)
- Heme biosynthesis, plants and bacteria, glutamate => heme (M00121)
- Cobalamin biosynthesis, cobyrinate a,c-diamide => cobalamin (M00122)
- Biotin biosynthesis, pimeloyl-ACP/CoA => biotin (M00123)
- Lipoic acid biosynthesis, plants and bacteria, octanoyl-ACP => dihydrolipoyl-E2/H (M00881)
- Molybdenum cofactor biosynthesis, GTP => molybdenum cofactor (M00880)
